# Cardiolipin Biosynthesis CL(i-14:0/15:0/17:0/25:0) (PW317796)

Organism: Mus musculus
Category: Metabolic
Propagated by homology from PW234746

## Reactions among these elements
1. Dihydroxyacetone phosphate + NADH => Glycerol 3-phosphate + NAD; catalysed by Glycerol-3-phosphate dehydrogenase [NAD(+)], cytoplasmic (Gpd1)
2. Isotetradecanoyl-CoA + Glycerol 3-phosphate => Coenzyme A + LysoPA(i-14:0/0:0); catalysed by Glycerol-3-phosphate acyltransferase

## Proteins
Glycerol-3-phosphate dehydrogenase [NAD(+)], cytoplasmic (Gpd1, P13707); Glycerol-3-phosphate dehydrogenase [NAD(+)], cytoplasmic (Gpd1, Q5DTS5); 1-Acyl-sn-glycerol-3-phosphate acyltransferase epsilon (Agpat5, Q9D1E8); 1-acyl-sn-glycerol-3-phosphate acyltransferase epsilon (Agpat5, Q8CGN6); Phosphatidate cytidylyltransferase 2 (Cds2, Q99L43); Phosphatidate cytidylyltransferase 2 (Cds2, Q6NSU1); CDP-diacylglycerol--glycerol-3-phosphate 3-phosphatidyltransferase, mitochondrial (Pgs1, Q8BHF7); CDP-diacylglycerol--glycerol-3-phosphate 3-phosphatidyltransferase, mitochondrial (Pgs1, Q8R4R7); Phosphatidylglycerophosphatase and protein-tyrosine phosphatase 1 (Ptpmt1, Q66GT5); Phosphatidylglycerophosphatase and protein-tyrosine phosphatase 1 (Ptpmt1, Q9D622); Glycerol-3-phosphate acyltransferase; Cardiolipin synthase

## Genes in the diagram
Gpam, Crls1

## Metabolites
Coenzyme A; Cytidine monophosphate; Cytidine triphosphate; Dihydroxyacetone phosphate; Glycerol 3-phosphate; Hydrogen Ion; Isotetradecanoyl-CoA; LysoPA(i-14:0/0:0); NAD; NADH; Pentadecanoyl-CoA; PG(16:0/16:0); Phosphate; Pyrophosphate; Water

## Description
Cardiolipin (CL) is an important component of the inner mitochondrial membrane where it constitutes about 20% of the total lipid composition. It is essential for the optimal function of numerous enzymes that are involved in mitochondrial energy metabolism (Wikipedia). Cardiolipin biosynthesis occurs mainly in the mitochondria, but there also exists an alternative synthesis route for CDP-diacylglycerol that takes place in the endoplasmic reticulum. This second route may supplement this pathway. All membrane-localized enzymes are coloured dark green in the image. First, dihydroxyacetone phosphate (or glycerone phosphate) from glycolysis is used by the cytosolic enzyme glycerol-3-phosphate dehydrogenase [NAD(+)] to synthesize sn-glycerol 3-phosphate. Second, the mitochondrial outer membrane enzyme glycerol-3-phosphate acyltransferase esterifies an acyl-group to the sn-1 position of sn-glycerol 3-phosphate to form 1-acyl-sn-glycerol 3-phosphate (lysophosphatidic acid or LPA). Third, the enzyme 1-acyl-sn-glycerol-3-phosphate acyltransferase converts LPA into phosphatidic acid (PA or 1,2-diacyl-sn-glycerol 3-phosphate) by esterifying an acyl-group to the sn-2 position of the glycerol backbone. PA is then transferred to the inner mitochondrial membrane to continue cardiolipin synthesis. Fourth, magnesium-dependent phosphatidate cytidylyltransferase catalyzes the conversion of PA into CDP-diacylglycerol. Fifth, CDP-diacylglycerol--glycerol-3-phosphate 3-phosphatidyltransferase synthesizes phosphatidylglycerophosphate (PGP). Sixth, phosphatidylglycerophosphatase and protein-tyrosine phosphatase dephosphorylates PGP to form phosphatidylglycerol (PG). Last, cardiolipin synthase catalyzes the synthesis of cardiolipin by transferring a phosphatidyl group from a second CDP-diacylglycerol to PG. It requires a divalent metal cation cofactor.